Organism: Homo sapiens
Category: Metabolite Pathway / Metabolic

## Description
A triglyceride (TG, triacylglycerol, TAG, or triacylglyceride) is an ester derived from glycerol and three fatty acids. Triglycerides are the main constituents of body fat in humans and other animals, as well as vegetable fat. They are also present in the blood to enable the bidirectional transference of adipose fat and blood glucose from the liver, and are a major component of human skin oils. (Wikipedia) De novo biosynthesis of triglycerides is also known as the phosphatidic acid pathway, and it is mainly associated with the liver and adipose tissue. All membrane-localized enzymes are coloured dark green in the image. First, dihydroxyacetone phosphate (or glycerone phosphate) from glycolysis is used by the cytosolic enzyme glycerol-3-phosphate dehydrogenase [NAD(+)] to synthesize sn-glycerol 3-phosphate. Second, the mitochondrial outer membrane enzyme glycerol-3-phosphate acyltransferase esterifies an acyl-group to the sn-1 position of sn-glycerol 3-phosphate to form 1-acyl-sn-glycerol 3-phosphate (lysophosphatidic acid or LPA). The next three steps are localized to the endoplasmic reticulum membrane. The enzyme 1-acyl-sn-glycerol-3-phosphate acyltransferase converts LPA into phosphatidic acid (1,2-diacyl-sn-glycerol 3-phosphate) by esterifying an acyl-group to the sn-2 position of the glycerol backbone. Next, magnesium-dependent phosphatidate phosphatase catalyzes the conversion of phosphatidic acid into diacylglycerol. Last, the enzyme diacylglycerol O-acyltransferase synthesizes triacylglycerol from diacylglycerol and a fatty acyl-CoA.

## Proteins
Glycerol-3-phosphate acyltransferase 1, mitochondrial (GPAM, Q9HCL2); Glycerol-3-phosphate dehydrogenase [NAD(+)], cytoplasmic (GPD1, P21695); 1-acyl-sn-glycerol-3-phosphate acyltransferase alpha (AGPAT1, Q99943); Diacylglycerol O-acyltransferase 1 (DGAT1, O75907); Phosphatidate phosphatase LPIN1 (LPIN1, Q14693)

## Metabolites
Clupanodonoyl-CoA; Coenzyme A; DG(20:1(11Z)/18:3(9Z,12Z,15Z)/0:0); Dihydroxyacetone phosphate; Glycerol 3-phosphate; Gondoyl-CoA; Hydrogen Ion; LPA(20:1(11Z)/0:0); NAD; NADH; PA(20:1(11Z)/18:3(9Z,12Z,15Z)); Phosphate; TG(20:1(11Z)/18:3(9Z,12Z,15Z)/22:5(7Z,10Z,13Z,16Z,19Z)); Water; alpha-Linolenoyl-CoA

## Steps
1. NADH + Dihydroxyacetone phosphate + Hydrogen Ion => NAD + Glycerol 3-phosphate; catalyst: Glycerol-3-phosphate dehydrogenase [NAD(+)], cytoplasmic (GPD1)
2. Gondoyl-CoA + Glycerol 3-phosphate => Coenzyme A + LPA(20:1(11Z)/0:0); catalyst: Glycerol-3-phosphate acyltransferase 1, mitochondrial (GPAM)
3. LPA(20:1(11Z)/0:0) + alpha-Linolenoyl-CoA => Coenzyme A + PA(20:1(11Z)/18:3(9Z,12Z,15Z)); catalyst: 1-acyl-sn-glycerol-3-phosphate acyltransferase alpha (AGPAT1)
4. Water + PA(20:1(11Z)/18:3(9Z,12Z,15Z)) => DG(20:1(11Z)/18:3(9Z,12Z,15Z)/0:0) + Phosphate; catalyst: Phosphatidate phosphatase LPIN1 (LPIN1)
5. Clupanodonoyl-CoA + DG(20:1(11Z)/18:3(9Z,12Z,15Z)/0:0) => Coenzyme A + TG(20:1(11Z)/18:3(9Z,12Z,15Z)/22:5(7Z,10Z,13Z,16Z,19Z)); catalyst: Diacylglycerol O-acyltransferase 1 (DGAT1)

## Linked pathways
Glycolysis via Dihydroxyacetone phosphate

## References
PMID 18238778, PMID 21873652, PMID 16214399, PMID 8944226, PMID 24549054, PMID 7772607, PMID 14702039, PMID 17974005

Pathway: De Novo Triacylglycerol Biosynthesis TG(20:1(11Z)/18:3(9Z,12Z,15Z)/22:5(7Z,10Z,13Z,16Z,19Z)) (SMP0022912, PW023787)